487521.10 (emmamglass/ProbioticsAndWomensHealth): Ascorbate and aldarate metabolism
Organism: Mycobacterium intracellulare ATCC 13950
5 reactions and 25 genes.
The model file names no subsystems; reactions are grouped by the subsystem or pathway that their identifiers have in BiGG, VMH, KEGG or MetaCyc, so a group may be only a fragment of its pathway.
The model names genes by KEGG entries, such as mia:OCU_33900. These are probably homologs, not this organism's own genes.

1. D-Glucuronolactone:NAD+ oxidoreductase (rxn02122_c), EC 1.2.1.3
   Glucurone + 2 H2O + NAD <=> D-Glucarate + NADH + 3 H+  (cytosol)
   Genes: mia:OCU_33900 or mia:OCU_08010 or mit:OCO_50310 or mit:OCO_12500 or mia:OCU_41230 or mia:OCU_48610 or mit:OCO_14280 or mit:OCO_49740 or mia:OCU_17300 or mft:XA26_02710 or mit:OCO_13440 or mia:OCU_11780 or mit:OCO_06050 or mit:OCO_19020 or rop:ROP_pROB01-04030 or psea:WY02_17810 or bxe:Bxe_A0172 or mia:OCU_13130 or mchi:AN480_05245

2. L-Galactose:Nad+ 1-Oxidoreductase (rxn07490_c), EC 1.1.1.122, 1.1.1.316
   L-Galactose + NAD <=> L-Galactono-1,4-lactone + NADH + H+  (cytosol)
   Genes: mia:OCU_10110

3. L-ascorbate 6-phosphate lactonase (rxn07492_c), EC 3.1.1.-
   L-Ascorbate 6-phosphate + H2O <=> 3-keto-L-gulonate-6-phosphate  (cytosol)
   Genes: plen:EIM92_01785 or plut:EI981_01725 or sns:VC03_05995

4. D-galactarate hydro-lyase (rxn32599_c), EC 4.2.1.42
   D-Mucic acid => 5-Dehydro-4-deoxy-D-glucarate + H2O  (cytosol)
   Genes: pmad:BAY61_06940

5. L-Gulono-1,4-lactone lactonohydrolase (rxn32924_c), EC 3.1.1.17, 3.1.1.25
   L-Gulonolactone + H2O <=> Gulonate + H+  (cytosol)
   Genes: gba:J421_5396